AGORA2 Escherichia coli DEC11C: Histidine metabolism
Organism: Escherichia coli DEC11C
16 reactions and 18 genes.

1. ATP phosphoribosyltransferase, EC 2.4.2.17
   ATP + 5-Phospho-alpha-D-ribose 1-diphosphate -> Diphosphate + 1-(5-Phosphoribosyl)-ATP  (cytosol)
   Genes: 868188.3.2507_1.peg

2. phosphoribosyl-ATP pyrophosphatase, EC 3.6.1.31
   Water + 1-(5-Phosphoribosyl)-ATP -> proton + Diphosphate + 1-(5-Phosphoribosyl)-AMP  (cytosol)
   Genes: 868188.3.2514_5_4.peg

3. phosphoribosyl-AMP cyclohydrolase, EC 3.5.4.19
   Water + 1-(5-Phosphoribosyl)-AMP -> 1-(5-Phosphoribosyl)-5-[(5-phosphoribosylamino)methylideneamino]imidazole-4-carboxamide  (cytosol)
   Genes: 868188.3.2514_5_4.peg

4. 1-(5-phosphoribosyl)-5-[(5-phosphoribosylamino)methylideneamino)imidazole-4-carboxamide isomerase, EC 5.3.1.16
   1-(5-Phosphoribosyl)-5-[(5-phosphoribosylamino)methylideneamino]imidazole-4-carboxamide <-> 5-[(5-phospho-1-deoxyribulos-1-ylamino)methylideneamino]-1-(5-phosphoribosyl)imidazole-4-carboxamide  (cytosol)
   Genes: 868188.3.2512_6.peg

5. Imidazole-glycerol-3-phosphate synthase, EC 2.4.2.-
   L-glutamine + 5-[(5-phospho-1-deoxyribulos-1-ylamino)methylideneamino]-1-(5-phosphoribosyl)imidazole-4-carboxamide -> 5-Amino-1-(5-Phospho-D-ribosyl)imidazole-4-carboxamide + D-erythro-1-(Imidazol-4-yl)glycerol 3-phosphate + L-glutamate + proton  (cytosol)
   Genes: 868188.3.2511_7.peg

6. imidazoleglycerol-phosphate dehydratase, EC 4.2.1.19
   D-erythro-1-(Imidazol-4-yl)glycerol 3-phosphate -> Water + 3-(Imidazol-4-yl)-2-oxopropyl phosphate  (cytosol)
   Genes: 868188.3.2510_11_8.peg

7. Histidinol-phosphate aminotransferase (EC 2.6.1.9)
   2-Oxoglutarate + L-Histidinol phosphate <-> L-glutamate + 3-(Imidazol-4-yl)-2-oxopropyl phosphate  (cytosol)
   Genes: 868188.3.2509_9.peg

8. formimidoylglutamase, EC 3.5.3.8
   N-Formimidoyl-L-glutamate + Water + proton -> Formamide + L-glutamate  (cytosol)
   Genes: BD61_RS03700

9. histidinol-phosphatase, EC 3.1.3.15
   Water + L-Histidinol phosphate -> L-Histidinol + hydrogenphosphate  (cytosol)
   Genes: 868188.3.2510_11_8.peg

10. histidinol dehydrogenase, EC 1.1.1.23
   Water + L-Histidinol + 2 Nicotinamide adenine dinucleotide -> 3 proton + L-histidine + 2 Nicotinamide adenine dinucleotide - reduced  (cytosol)
   Genes: 868188.3.2508_15.peg

11. Histidine Decarboxylase, EC 4.1.1.22, 4.1.1.28
   proton + L-histidine -> Carbon dioxide + Histamine  (cytosol)
   Genes: WP_001005579.1 or BD61_RS03975

12. L-histidinol:NAD+ oxidoreductase
   L-Histidinol + Nicotinamide adenine dinucleotide <-> proton + L-Histidinal + Nicotinamide adenine dinucleotide - reduced  (cytosol)
   Genes: (BD61_RS14350 or WP_001298841.1) or (BD61_RS14350 or WP_001298841.1)

13. L-histidinal:NAD+ oxidoreductase
   Water + L-Histidinal + Nicotinamide adenine dinucleotide -> 2 proton + L-histidine + Nicotinamide adenine dinucleotide - reduced  (cytosol)
   Genes: (WP_001298841.1 or BD61_RS14350) or (BD61_RS14350 or WP_001298841.1)

14. Imidazole Acetaldeyde Dehydrogenase, EC 1.2.1.3
   Water + imidazole-4-acetaldehyde + Nicotinamide adenine dinucleotide -> 2 proton + imidazol-4-ylacetate + Nicotinamide adenine dinucleotide - reduced  (cytosol)
   Genes: WP_001075710.1 or WP_000153502.1 or WP_000183978.1 or WP_000115948.1

15. iad[c] amidohydrolase, EC 3.5.1.4
   Water + Indole-3-acetamide -> indole-3-acetate + Ammonium  (cytosol)
   Genes: BD61_RS24005

16. N-Formyl-L-aspartate amidohydrolase
   Water + N-Formyl-L-aspartate <-> L-aspartate + Formate  (cytosol)
   Genes: BD61_RS16080

Genes: 868188.3.2507_1.peg, BD61_RS03700, WP_001005579.1, BD61_RS03975, 868188.3.2508_15.peg, BD61_RS14350, WP_001298841.1, 868188.3.2510_11_8.peg, 868188.3.2509_9.peg, 868188.3.2511_7.peg, WP_001075710.1, WP_000153502.1, WP_000183978.1, WP_000115948.1, BD61_RS24005, BD61_RS16080, 868188.3.2514_5_4.peg, 868188.3.2512_6.peg